Path2Models BMID000000142528: Pentose and glucuronate interconversions
Organism: Streptococcus suis (strain JS14)
11 reactions and 10 genes.
The model assigns no subsystems; reactions are grouped by the KEGG pathway of their KEGG reaction, so a group may be only a fragment of its pathway. Arrows are two-way because the pipeline did not curate directions.

- D-xylulose 5-phosphate(2-) <=> D-ribulose 5-phosphate(2-) in the intracellular. D-Ribulose-5-phosphate 3-epimerase (EC 5.1.3.1), encoded by SSUJS14_1954.
- H(+) + 3-dehydro-L-gulonate 6-phosphate <=> L-xylulose 5-phosphate(2-) + CO(2) in the intracellular. 3-dehydro-L-gulonate-6-phosphate carboxy-lyase (EC 4.1.1.85), encoded by SSUJS14_2015.
- L-xylulose 5-phosphate(2-) <=> L-ribulose 5-phosphate(2-) in the intracellular. L-ribulose-5-phosphate 3-epimerase (EC 5.-.-.-, 5.1.3.1, 5.1.3.22), encoded by SSUJS14_2014.
- D-xylulose 5-phosphate(2-) <=> L-ribulose 5-phosphate(2-) in the intracellular. L-ribulose-5-phosphate 4-epimerase (EC 5.1.3.4), encoded by SSUJS14_2013.
- acceptor beta-D-glucuronoside + H2O <=> D-glucopyranuronate + a primary alcohol in the intracellular. beta-D-glucuronoside glucuronosohydrolase (EC 3.2.1.31), encoded by SSUJS14_1133.
- D-glucopyranuronate <=> D-fructuronate in the intracellular. D-glucuronate aldose-ketose-isomerase (EC 5.3.1.12), encoded by SSUJS14_1130.
- H(+) + D-xylulose 5-phosphate(2-) + ADP <=> ATP + D-Xylulose in the intracellular. ATP:D-xylulose 5-phosphotransferase (EC 2.7.1.17), encoded by SSUJS14_1341.
- D-xylose <=> D-Xylulose in the intracellular. D-xylose aldose-ketose-isomerase (EC 5.3.1.5), encoded by SSUJS14_1342.
- H(+) + diphosphate(3-) + UDP-D-glucose(2-) <=> H(+) + UTP (3-) + alpha-D-glucose 1-phosphate(2-) in the intracellular. UTP:alpha-D-glucose-1-phosphate uridylyltransferase (EC 2.7.7.9), encoded by SSUJS14_1998.
- H2O + 2-dehydro-3-deoxy-D-gluconate <=> D-mannonate in the intracellular. D-mannonate hydro-lyase (EC 4.2.1.8), encoded by SSUJS14_1129.
- D-Tagaturonate <=> alpha-D-galacturonate in the intracellular. D-Galacturonate aldose-ketose-isomerase (EC 5.3.1.12), encoded by SSUJS14_1130.

Genes: SSUJS14_1954, SSUJS14_2015, SSUJS14_1133, SSUJS14_2013, SSUJS14_2014, SSUJS14_1341, SSUJS14_1342, SSUJS14_1998, SSUJS14_1130, SSUJS14_1129